One subsystem of Generated by homology with MetaCyc database (JunGeng/Microbiota-D3), a genome-scale metabolic model of Alistipes sp. HGB5: 4 reactions and 4 genes.

reaction | equation | compartment | EC | gene rule | PMID
mutarotase;galactose-1-epimerase;Aldose 1-epimerase;aldose-1-epimerase | beta-D-galactopyranose ⇌ alpha-D-galactopyranose | system | 5.1.3.3 | WP_009598103.1 | -
galactokinase | alpha-D-galactopyranose + ATP ⇌ ADP + alpha-D-galactose 1-phosphate + H+ | system | 2.7.1.6 | WP_009596961.1 | -
UDP-glucose 4-epimerase;UDP-galactose 4-epimerase;UDP-D-glucose/UDP-D-galactose 4-epimerase;UDP-glucose-4-epimerase | UDP-alpha-D-glucose ⇌ UDP-alpha-D-galactose | system | 5.1.3.2 | WP_009598423.1 | -
phosphoglucomutase;alpha-phosphoglucomutase | alpha-D-glucopyranose 1-phosphate ⇌ D-glucose-6-phosphate | system | 5.4.2.2 | WP_009598259.1 | -

Genes: WP_009596961.1, WP_009598103.1, WP_009598423.1, WP_009598259.1

Subsystem: D-galactose degradation V (Leloir pathway)